Glycerophospholipid metabolism in Anaerostipes caccae
Subsystem of 105841.0 (lanl/friendlyNets), a genome-scale metabolic model of Anaerostipes caccae. It holds 5 reactions and 6 genes.
The model file names no subsystems; reactions are grouped by the subsystem or pathway that their identifiers have in BiGG, VMH, KEGG or MetaCyc, so a group may be only a fragment of its pathway.

1. sn-Glycero-3-phosphocholine glycerophosphohydrolase (rxn00758_c0), EC 3.1.4.2, 3.1.4.46
   Glycerophosphocholine + H2O → Choline + H+ + Glycerol-3-phosphate  (cytosol)
   Genes: UBS41267.1 or UBS43341.1

2. sn-Glycerol-3-phosphate:NADP+ 2-oxidoreductase (rxn00612_c0), EC 1.1.1.94
   NADP + Glycerol-3-phosphate ⇌ NADPH + H+ + Glycerone-phosphate  (cytosol)
   Genes: UBS42077.1 or UBS44060.1 or UBS44040.1

3. sn-Glycerol-3-phosphate:NAD+ 2-oxidoreductase (rxn00611_c0), EC 1.1.1.8, 1.1.1.94
   NAD + Glycerol-3-phosphate ⇌ NADH + H+ + Glycerone-phosphate  (cytosol)
   Genes: UBS42077.1 or UBS44060.1 or UBS44040.1

4. CTP:sn-glycerol-3-phosphate cytidylyltransferase (rxn00621_c0), EC 2.7.7.39
   CTP + Glycerol-3-phosphate → PPi + CDPglycerol  (cytosol)
   Genes: UBS43311.1

5. sn-Glycero-3-phosphoethanolamine glycerophosphohydrolase (rxn01073_c0), EC 3.1.4.2, 3.1.4.46
   H2O + Glycerophosphoethanolamine → Aminoethanol + H+ + Glycerol-3-phosphate  (cytosol)
   Genes: UBS41267.1 or UBS43341.1